One subsystem of Path2Models BMID000000141029, a genome-scale metabolic model of Burkholderia pseudomallei (strain 1710b): 18 reactions and 21 genes.
The model assigns no subsystems; reactions are grouped by the KEGG pathway of their KEGG reaction, so a group may be only a fragment of its pathway. Arrows are two-way because the pipeline did not curate directions.

- H(+) + AMP + Holo-[carboxylase] <-> biotinyl-5'-AMP + Apo-[carboxylase] in the intracellular. Biotinyl-5'-AMP:apo-[carboxylase] ligase (AMP-forming) (EC 6.3.4.10, 6.3.4.11, 6.3.4.15, 6.3.4.9), encoded by BURPS1710b_0609.
- H(+) + ATP + biotin <-> diphosphate(3-) + biotinyl-5'-AMP in the intracellular. biotin:CoA ligase (AMP-forming) (EC 6.2.1.11, 6.3.4.10, 6.3.4.11, 6.3.4.15, 6.3.4.9), encoded by BURPS1710b_0609.
- diphosphate(3-) + AMP + pimeloyl-CoA(5-) <-> CoA + pimelate(2-) + ATP in the intracellular. 6-Carboxyhyxanoate:CoA ligase (AMP-forming) (EC 6.2.1.14), encoded by MetaCyc_GBYB_573_MONOMER.
- 3 H(+) + dethiobiotin(1-) + ADP + phosphate <-> 7,8-diaminononanoate cation + CO(2) + ATP in the intracellular. 7,8-Diaminononanoate:carbon-dioxide cyclo-ligase (EC 6.3.3.3), encoded by BURPS1710b_0572 or MetaCyc_GBYB_572_MONOMER.
- H(+) + L-alanine zwitterion + pimeloyl-CoA(5-) <-> 8-amino-7-oxononanoic acid zwitterion + CoA + CO(2) in the intracellular. 6-Carboxyhexanoyl-CoA:L-alanine C-carboxyhexanoyltransferase (decarboxylating) (EC 2.3.1.47), encoded by BURPS1710b_0573 or MetaCyc_GBYB_573_MONOMER.
- 8-amino-7-oxononanoic acid zwitterion + S-adenosyl-L-methionine <-> 7,8-diaminononanoate cation + S-adenosyl-4-methylthio-2-oxobutanoate in the intracellular. S-Adenosyl-L-methionine:8-amino-7-oxononanoate aminotransferase (EC 2.6.1.62), encoded by BURPS1710b_0574 or MetaCyc_GBYB_574_MONOMER.
- 8-amino-7-oxononanoic acid zwitterion + CO(2) + holo-[acyl-carrier protein] <-> Pimelyl-[acyl-carrier protein] + L-alanine zwitterion in the intracellular. RXN-11484.c (EC 2.3.1.47), encoded by BURPS1710b_0573.
- CO(2) + holo-[acyl-carrier protein] + 3-Ketopimeloyl-[acp] methyl ester <-> carboxyacetyl-[acyl-carrier protein] + Glutaryl-[acp] methyl ester in the intracellular. glutaryl-[acp]-methyl-ester:malonyl-[acyl-carrier protein] C-acyltransferase (decarboxylating) (EC 2.3.1.179, 2.3.1.41), encoded by BURPS1710b_2903.
- H(+) + NADPH + Enoylglutaryl-[acp] methyl ester <-> NADP(+) + Glutaryl-[acp] methyl ester in the intracellular. glutaryl-[acp]-methyl-ester:NADP+ oxidoreductase (EC 1.3.1.10), encoded by BURPS1710b_2636 or BURPS1710b_A2297.
- H(+) + NADPH + 3-Ketoglutaryl-[acp] methyl ester <-> NADP(+) + 3-Hydroxyglutaryl-[acp] methyl ester in the intracellular. 3-hydroxyglutaryl-[acp]-methyl-ester:NADP+ oxidoreductase (EC 1.1.1.100), encoded by BURPS1710b_1234 or BURPS1710b_1388 or BURPS1710b_2905 or BURPS1710b_A0256 or BURPS1710b_A2378 or BURPS1710b_A2464.
- H2O + Enoylglutaryl-[acp] methyl ester <-> 3-Hydroxyglutaryl-[acp] methyl ester in the intracellular. 3-hydroxyglutaryl-[acp]-methyl-ester hydro-lyase (EC 4.2.1.59), encoded by BURPS1710b_2571.
- H(+) + NADPH + 3-Ketopimeloyl-[acp] methyl ester <-> NADP(+) + 3-Hydroxypimeloyl-[acp] methyl ester in the intracellular. 3-hydroxypimeloyl-[acp]-methyl-ester:NADP+ oxidoreductase (EC 1.1.1.100), encoded by BURPS1710b_1234 or BURPS1710b_1388 or BURPS1710b_2905 or BURPS1710b_A0256 or BURPS1710b_A2378 or BURPS1710b_A2464.
- H2O + Enoylpimeloyl-[acp] methyl ester <-> 3-Hydroxypimeloyl-[acp] methyl ester in the intracellular. 3-hydroxypimeloyl-[acp]-methyl-ester hydro-lyase (EC 4.2.1.59), encoded by BURPS1710b_2571.
- H(+) + NADPH + Enoylpimeloyl-[acp] methyl ester <-> Pimelyl-[acyl-carrier protein] methyl ester + NADP(+) in the intracellular. pimelyl-[acyl-carrier protein]-methyl-ester:NADP+ oxidoreductase (EC 1.3.1.10), encoded by BURPS1710b_2636 or BURPS1710b_A2297.
- H(+) + S-adenosyl-L-homocysteine + Malonyl-[acp] methyl ester <-> S-adenosyl-L-methionine + carboxyacetyl-[acyl-carrier protein] in the intracellular. S-adenosyl-L-methionine:malonyl-CoA O-methyltransferase (EC 2.1.1.197), encoded by BURPS1710b_0670.
- 2 H(+) + dethiobiotin(1-) + 2 S-adenosyl-L-methionine + 2 e(-) + a sulfur acceptor <-> biotin + 2 5'-deoxyadenosine + 2 L-methionine zwitterion in the intracellular. dethiobiotin:sulfur sulfurtransferase (EC 2.8.1.6), encoded by BURPS1710b_0570.
- CO(2) + holo-[acyl-carrier protein] + 3-Ketoglutaryl-[acp] methyl ester <-> carboxyacetyl-[acyl-carrier protein] + Malonyl-[acp] methyl ester in the intracellular. malonyl-[acyl-carrier protein]-methyl-ester:malonyl-[acyl-carrier protein] C-acyltransferase (EC 2.3.1.179, 2.3.1.41), encoded by BURPS1710b_2903.
- 2 H2O + Holo-[carboxylase] <-> Biocytin + 2 a peptide in the intracellular. R04869 (EC 3.4.-.-), encoded by BURPS1710b_2813 or BURPS1710b_A0605.

Subsystem: Biotin metabolism